Nucleotide metabolism - Brachyspira murdochii
KEGG pathway brm01232
Organism: Brachyspira murdochii (Prokaryotes > Bacteria > Spirochaetota > Brachyspira)
Derived from the reference map by orthology, which does not show that the pathway is active here.
Class: Pathway map

Adenine ribonucleotide degradation, AMP => Urate (module M00958, partly present):
(1) AMP => IMP. Reaction R00181. No gene is listed for this step.
(2) IMP => Inosine. IMP + H2O <=> Inosine + Orthophosphate (R01126, EC 3.1.3.5). Catalysed by 5'-nucleotidase: Bmur_0572; 5'-nucleotidase / UDP-sugar diphosphatase: Bmur_0581, Bmur_0998.
(3) From the substrate of step 1: AMP => Adenosine. AMP + H2O <=> Adenosine + Orthophosphate (R00183, EC 3.1.3.5). Catalysed by 5'-nucleotidase: Bmur_0572; 5'-nucleotidase / UDP-sugar diphosphatase: Bmur_0581, Bmur_0998.
(4) Adenosine => Inosine. Adenosine + H2O <=> Inosine + Ammonia (R01560, EC 3.5.4.4). Catalysed by purine-nucleoside/S-methyl-5'-thioadenosine phosphorylase / adenosine deaminase: Bmur_2224.
(5) Inosine <=> Hypoxanthine. Inosine + Orthophosphate <=> Hypoxanthine + alpha-D-Ribose 1-phosphate (R01863, EC 2.4.2.1). Catalysed by purine-nucleoside phosphorylase: Bmur_0295; purine-nucleoside/S-methyl-5'-thioadenosine phosphorylase / adenosine deaminase: Bmur_2224.
(6) Hypoxanthine => Xanthine. Hypoxanthine + NAD+ + H2O <=> Xanthine + NADH + H+ (R01768, EC 1.17.1.4). Catalysed by xanthine dehydrogenase FAD-binding subunit: Bmur_2646.
(7) Xanthine => Urate. Xanthine + NAD+ + H2O <=> Urate + NADH + H+ (R02103, EC 1.17.1.4). Catalysed by xanthine dehydrogenase FAD-binding subunit: Bmur_2646.

Guanine ribonucleotide biosynthesis, IMP => GDP,GTP (module M00050, partly present):
(1) IMP => Xanthosine 5'-phosphate. IMP + NAD+ + H2O <=> Xanthosine 5'-phosphate + NADH + H+ (R01130, EC 1.1.1.205). Catalysed by IMP dehydrogenase: Bmur_1984.
(2) Xanthosine 5'-phosphate => GMP. ATP + Xanthosine 5'-phosphate + Ammonia <=> AMP + Diphosphate + GMP (R01230, EC 6.3.5.2). Catalysed by GMP synthase (glutamine-hydrolysing): Bmur_2315. Alternatively: ATP + Xanthosine 5'-phosphate + L-Glutamine + H2O <=> AMP + Diphosphate + GMP + L-Glutamate (R01231, EC 6.3.5.2). Catalysed by GMP synthase (glutamine-hydrolysing): Bmur_2315.
(3) GMP <=> GDP. ATP + GMP <=> ADP + GDP (R00332, EC 2.7.4.8). Catalysed by guanylate kinase: Bmur_2537.
(4) GDP <=> GTP. Reaction R00330. No gene is listed for this step.

Deoxyribonucleotide biosynthesis, ADP/GDP/CDP/UDP => dATP/dGTP/dCTP/dUTP (module M00053, partly present):
(1) ADP => dADP. dADP + Thioredoxin disulfide + H2O <=> Thioredoxin + ADP (R02017, EC 1.17.4.1). Catalysed by ribonucleoside-diphosphate reductase alpha chain: Bmur_2704; ribonucleoside-diphosphate reductase beta chain: Bmur_2705.
(2) dADP <=> dATP. Reaction R01137. No gene is listed for this step.
(3) New starting compound: GDP => dGDP. dGDP + Thioredoxin disulfide + H2O <=> GDP + Thioredoxin (R02019, EC 1.17.4.1). Catalysed by ribonucleoside-diphosphate reductase alpha chain: Bmur_2704; ribonucleoside-diphosphate reductase beta chain: Bmur_2705.
(4) dGDP <=> dGTP. Reaction R01857. No gene is listed for this step.
(5) New starting compound: CDP => dCDP. dCDP + Thioredoxin disulfide + H2O <=> Thioredoxin + CDP (R02024, EC 1.17.4.1). Catalysed by ribonucleoside-diphosphate reductase alpha chain: Bmur_2704; ribonucleoside-diphosphate reductase beta chain: Bmur_2705.
(6) dCDP <=> dCTP. Reaction R02326. No gene is listed for this step.
(7) New starting compound: UDP <=> dUDP. dUDP + Thioredoxin disulfide + H2O <=> Thioredoxin + UDP (R02018, EC 1.17.4.1). Catalysed by ribonucleoside-diphosphate reductase alpha chain: Bmur_2704; ribonucleoside-diphosphate reductase beta chain: Bmur_2705.
(8) dUDP <=> dUTP. Reaction R02331. No gene is listed for this step.

Pyrimidine deoxyribonucleotide biosynthesis, UDP => dTTP (module M00938, partly present):
(1) UDP <=> dUDP. Reaction R02018 (Bmur_2704, Bmur_2705), as in step 7 of module M00053.
(2) dUDP <=> dUTP. Reaction R02331. No gene is listed for this step.
(3) dUTP => dUMP. dUTP + H2O <=> dUMP + Diphosphate (R02100, EC 3.6.1.23). Catalysed by dUTP diphosphatase: Bmur_0147.
(4) dUMP => dTMP. dUMP + 5,10-Methylenetetrahydrofolate <=> Dihydrofolate + dTMP (R02101, EC 2.1.1.45). Catalysed by thymidylate synthase: Bmur_0165.
(5) dTMP => dTDP. ATP + dTMP <=> ADP + dTDP (R02094, EC 2.7.4.9). Catalysed by dTMP kinase: Bmur_1788.
(6) dTDP <=> dTTP. Reaction R02093. No gene is listed for this step.

Adenine ribonucleotide biosynthesis, IMP => ADP,ATP (module M00049, partly present):
(1) IMP => N6-(1,2-Dicarboxyethyl)-AMP. GTP + IMP + L-Aspartate <=> GDP + Orthophosphate + N6-(1,2-Dicarboxyethyl)-AMP (R01135, EC 6.3.4.4). Catalysed by adenylosuccinate synthase: Bmur_1280.
(2) N6-(1,2-Dicarboxyethyl)-AMP => AMP. N6-(1,2-Dicarboxyethyl)-AMP <=> Fumarate + AMP (R01083, EC 4.3.2.2). Catalysed by adenylosuccinate lyase: Bmur_0379.
(3) AMP <=> ADP. ATP + AMP <=> 2 ADP (R00127, EC 2.7.4.3). Catalysed by adenylate kinase: Bmur_0521.
(4) ADP <=> ATP. Reaction R00331. No gene is listed for this step.

Pyrimidine ribonucleotide biosynthesis, UMP => UDP/UTP,CDP/CTP (module M00052, partly present):
(1) UMP <=> UDP. ATP + UMP <=> ADP + UDP (R00158, EC 2.7.4.22). Catalysed by uridylate kinase: Bmur_2844.
(2) UDP <=> UTP. Reaction R00156. No gene is listed for this step.
(3) UTP => CTP. ATP + UTP + Ammonia <=> ADP + Orthophosphate + CTP (R00571, EC 6.3.4.2). Catalysed by CTP synthase: Bmur_2240. Alternatively: ATP + UTP + L-Glutamine + H2O <=> ADP + Orthophosphate + CTP + L-Glutamate (R00573, EC 6.3.4.2). Catalysed by CTP synthase: Bmur_2240.
(4) CTP <=> CDP. Reaction R00570. No gene is listed for this step.

Guanine ribonucleotide degradation, GMP => Urate (module M00959, partly present):
(1) GMP => Guanosine. GMP + H2O <=> Guanosine + Orthophosphate (R01227, EC 3.1.3.5). Catalysed by 5'-nucleotidase: Bmur_0572; 5'-nucleotidase / UDP-sugar diphosphatase: Bmur_0581, Bmur_0998.
(2) Guanosine <=> Guanine. Guanosine + Orthophosphate <=> Guanine + alpha-D-Ribose 1-phosphate (R02147, EC 2.4.2.1). Catalysed by purine-nucleoside phosphorylase: Bmur_0295; purine-nucleoside/S-methyl-5'-thioadenosine phosphorylase / adenosine deaminase: Bmur_2224.
(3) Guanine => Xanthine. Reaction R01676. No gene is listed for this step.
(4) Xanthine => Urate. Reaction R02103 (Bmur_2646), as in step 7 of module M00958.

Further reactions:
- Adenine <=> AMP. AMP + Diphosphate <=> Adenine + 5-Phospho-alpha-D-ribose 1-diphosphate (R00190, EC 2.4.2.7). Catalysed by adenine phosphoribosyltransferase: Bmur_1596.
- Adenine => Hypoxanthine. Adenine + H2O <=> Hypoxanthine + Ammonia (R01244, EC 3.5.4.2). Catalysed by adenine deaminase: Bmur_1216.
- Hypoxanthine => IMP. IMP + Diphosphate <=> Hypoxanthine + 5-Phospho-alpha-D-ribose 1-diphosphate (R01132, EC 2.4.2.8). Catalysed by hypoxanthine phosphoribosyltransferase: Bmur_1543.
- dGTP => Deoxyguanosine. dGTP + H2O <=> Deoxyguanosine + Triphosphate (R01856, EC 3.1.5.1). Catalysed by dGTPase: Bmur_0812.
- dGMP => Deoxyguanosine. dGMP + H2O <=> Deoxyguanosine + Orthophosphate (R01968, EC 3.1.3.5). Catalysed by 5'-nucleotidase: Bmur_0572; 5'-nucleotidase / UDP-sugar diphosphatase: Bmur_0581, Bmur_0998.
- Deoxyguanosine <=> Guanine. Deoxyguanosine + Orthophosphate <=> Guanine + 2-Deoxy-D-ribose 1-phosphate (R01969, EC 2.4.2.1). Catalysed by purine-nucleoside phosphorylase: Bmur_0295.
- Guanine => GMP. GMP + Diphosphate <=> Guanine + 5-Phospho-alpha-D-ribose 1-diphosphate (R01229, EC 2.4.2.8). Catalysed by hypoxanthine phosphoribosyltransferase: Bmur_1543.
- dGMP <=> dGDP. ATP + dGMP <=> ADP + dGDP (R02090, EC 2.7.4.8). Catalysed by guanylate kinase: Bmur_2537.
- Uracil => UMP. UMP + Diphosphate <=> Uracil + 5-Phospho-alpha-D-ribose 1-diphosphate (R00966, EC 2.4.2.9). Catalysed by pyrimidine operon attenuation protein / uracil phosphoribosyltransferase: Bmur_1935.
- UMP => Uridine. UMP + H2O <=> Uridine + Orthophosphate (R00963, EC 3.1.3.5). Catalysed by 5'-nucleotidase: Bmur_0572; 5'-nucleotidase / UDP-sugar diphosphatase: Bmur_0581, Bmur_0998.
- Uridine => Uracil. Uridine + H2O <=> Uracil + D-Ribose (R01080, EC 3.2.2.8). Catalysed by ribosylpyrimidine nucleosidase: Bmur_2117.
- Uridine <=> Uracil. Uridine + Orthophosphate <=> Uracil + alpha-D-Ribose 1-phosphate (R01876, EC 2.4.2.3). Catalysed by uridine phosphorylase: Bmur_0962, Bmur_0963.
- CMP => Cytidine. CMP + H2O <=> Cytidine + Orthophosphate (R00511, EC 3.1.3.5). Catalysed by 5'-nucleotidase: Bmur_0572; 5'-nucleotidase / UDP-sugar diphosphatase: Bmur_0581, Bmur_0998.
- CMP <=> CDP. ATP + CMP <=> ADP + CDP (R00512, EC 2.7.4.25). Catalysed by CMP/dCMP kinase: Bmur_0695.
- Cytidine => Cytosine. Cytidine + H2O <=> Cytosine + D-Ribose (R02137, EC 3.2.2.8). Catalysed by ribosylpyrimidine nucleosidase: Bmur_2117.
- dUMP => dUDP. ATP + dUMP <=> ADP + dUDP (R02098, EC 2.7.4.9). Catalysed by dTMP kinase: Bmur_1788.
- dUMP => Deoxyuridine. dUMP + H2O <=> Deoxyuridine + Orthophosphate (R02102, EC 3.1.3.5). Catalysed by 5'-nucleotidase: Bmur_0572; 5'-nucleotidase / UDP-sugar diphosphatase: Bmur_0581, Bmur_0998.
- Deoxyuridine => dUMP. ATP + Deoxyuridine <=> ADP + dUMP (R02099, EC 2.7.1.21). Catalysed by thymidine kinase: Bmur_1364.
- dCMP => Deoxycytidine. dCMP + H2O <=> Deoxycytidine + Orthophosphate (R01664, EC 3.1.3.5). Catalysed by 5'-nucleotidase: Bmur_0572; 5'-nucleotidase / UDP-sugar diphosphatase: Bmur_0581, Bmur_0998.
- dCMP <=> dCDP. ATP + dCMP <=> ADP + dCDP (R01665, EC 2.7.4.25). Catalysed by CMP/dCMP kinase: Bmur_0695.
- dCTP => dUTP. dCTP + H2O <=> dUTP + Ammonia (R02325, EC 3.5.4.13). Catalysed by dCTP deaminase: Bmur_2241.
- dTMP => Thymidine. dTMP + H2O <=> Thymidine + Orthophosphate (R01569, EC 3.1.3.5). Catalysed by 5'-nucleotidase: Bmur_0572; 5'-nucleotidase / UDP-sugar diphosphatase: Bmur_0581, Bmur_0998.
- Thymidine => dTMP. ATP + Thymidine <=> ADP + dTMP (R01567, EC 2.7.1.21). Catalysed by thymidine kinase: Bmur_1364.
- dTTP => dTMP. dTTP + H2O <=> dTMP + Diphosphate (R11323, EC 3.6.1.9). Catalysed by nucleoside triphosphate diphosphatase: Bmur_1000.
- Adenosine <=> Adenine. Adenosine + Orthophosphate <=> Adenine + alpha-D-Ribose 1-phosphate (R01561, EC 2.4.2.1). Catalysed by purine-nucleoside phosphorylase: Bmur_0295; purine-nucleoside/S-methyl-5'-thioadenosine phosphorylase / adenosine deaminase: Bmur_2224.
- Xanthine => Xanthosine 5'-phosphate. Xanthosine 5'-phosphate + Diphosphate <=> Xanthine + 5-Phospho-alpha-D-ribose 1-diphosphate (R02142, EC 2.4.2.8). Catalysed by hypoxanthine phosphoribosyltransferase: Bmur_1543.
- Xanthosine 5'-phosphate => Xanthosine. Xanthosine 5'-phosphate + H2O <=> Xanthosine + Orthophosphate (R02719, EC 3.1.3.5). Catalysed by 5'-nucleotidase: Bmur_0572; 5'-nucleotidase / UDP-sugar diphosphatase: Bmur_0581, Bmur_0998.
- Xanthosine <=> Xanthine. Xanthosine + Orthophosphate <=> Xanthine + alpha-D-Ribose 1-phosphate (R02297, EC 2.4.2.1). Catalysed by purine-nucleoside phosphorylase: Bmur_0295.
- ATP => AMP. ATP + H2O <=> AMP + Diphosphate (R00087, EC 3.6.1.9). Catalysed by nucleoside triphosphate diphosphatase: Bmur_1000.
- GTP => GMP. GTP + H2O <=> GMP + Diphosphate (R00426, EC 3.6.1.9). Catalysed by nucleoside triphosphate diphosphatase: Bmur_1000.
- UTP => UMP. UTP + H2O <=> UMP + Diphosphate (R00662, EC 3.6.1.9). Catalysed by nucleoside triphosphate diphosphatase: Bmur_1000.
- CTP => CMP. CTP + H2O <=> CMP + Diphosphate (R00515, EC 3.6.1.9). Catalysed by nucleoside triphosphate diphosphatase: Bmur_1000.
- XTP => Xanthosine 5'-phosphate. XTP + H2O <=> Xanthosine 5'-phosphate + Diphosphate (R02720, EC 3.6.1.66). Catalysed by XTP/dITP diphosphohydrolase: Bmur_2228.
- dITP => 2'-Deoxyinosine 5'-phosphate. dITP + H2O <=> 2'-Deoxyinosine 5'-phosphate + Diphosphate (R03531, EC 3.6.1.66). Catalysed by XTP/dITP diphosphohydrolase: Bmur_2228.
- 2'-Deoxyinosine 5'-phosphate => Deoxyinosine. 2'-Deoxyinosine 5'-phosphate + H2O <=> Deoxyinosine + Orthophosphate (R12958, EC 3.1.3.5). Catalysed by 5'-nucleotidase: Bmur_0572; 5'-nucleotidase / UDP-sugar diphosphatase: Bmur_0581, Bmur_0998.
- Deoxyinosine <=> Hypoxanthine. Deoxyinosine + Orthophosphate <=> Hypoxanthine + 2-Deoxy-D-ribose 1-phosphate (R02748, EC 2.4.2.1). Catalysed by purine-nucleoside phosphorylase: Bmur_0295.
- dAMP <=> dADP. ATP + dAMP <=> ADP + dADP (R01547, EC 2.7.4.3). Catalysed by adenylate kinase: Bmur_0521.
- dAMP => Deoxyadenosine. dAMP + H2O <=> Deoxyadenosine + Orthophosphate (R02088, EC 3.1.3.5). Catalysed by 5'-nucleotidase: Bmur_0572; 5'-nucleotidase / UDP-sugar diphosphatase: Bmur_0581, Bmur_0998.
- Deoxyadenosine <=> Adenine. Deoxyadenosine + Orthophosphate <=> Adenine + 2-Deoxy-D-ribose 1-phosphate (R02557, EC 2.4.2.1). Catalysed by purine-nucleoside phosphorylase: Bmur_0295.
